One subsystem of SRR9205581.asm1 (Gibbons-Lab/2021_microbiome_course_data), a genome-scale metabolic model of an organism or community that the file does not name: 5 reactions and 1 gene.
The model file names no subsystems; reactions are grouped by the subsystem or pathway that their identifiers have in BiGG, VMH, KEGG or MetaCyc, so a group may be only a fragment of its pathway.

reaction | equation | compartment | EC | gene rule | PMID
4 hydroxyphenylacetate 3 monooxygenase nadh | 4-Hydroxyphenylacetate + H+ + NADH + O2 => 3-4-Dihydroxyphenylacetate + H2O + NAD+ | cytosol | 1.14.14.9 | - | -
3 4 dihydroxyphenylacetate 2 3 dioxygenase | 3-4-Dihydroxyphenylacetate + O2 => 2-Hydroxy-5-carboxymethylmuconate-Semialdehyde + H+ | cytosol | 1.13.11.15 | - | -
4 carboxy 2 hydroxymuconate 6 semialdehyde dehydrogenase | 2-Hydroxy-5-carboxymethylmuconate-Semialdehyde + H2O + NAD+ => 5-Carboxymethyl-2-hydroxymuconate + 2 H+ + NADH | cytosol | 1.1.1.312, 1.2.1.60 | - | -
5 carboxymethyl 2 hydroxymuconate delta isomerase | 5-Carboxymethyl-2-hydroxymuconate => 5-Carboxy-2-oxohept-3-enedioate | cytosol | 5.3.3.10 | - | -
5 carboxy 2 oxohept 3 enedioate decarboxylation | 5-Carboxy-2-oxohept-3-enedioate + H+ => 2-Hydroxyhepta-2-4-dienedioate + CO2 | cytosol | - | k141_6_33 | -

Subsystem: 4 hydroxyphenylacetate catabolism